Reactions with no subsystem in Roseburia intestinalis M50/1 (part 8 of 13)
Subsystem of communityA_657315_3_modelXA_742726_3_model (LuisSoares/MMinte), a genome-scale metabolic model of Roseburia intestinalis M50/1. It holds 2166 reactions and 1549 genes.

- L Arginine + H → CO2 + Agmatine in the cytosol_0. L arginine carboxy lyase agmatine forming, encoded by (fig|742726.3.peg.2447) or RefSeq.742726.3.ADLE01000015.CDS.338942.340840.fwd.
- H2O + Agmatine → NH3 + N Carbamoylputrescine in the cytosol_0. Agmatine iminohydrolase, encoded by fig|742726.3.peg.1854.
- NADPH + 3 O2 + 2 L Arginine → 2 H2O + NADP + H + 2 Citrulline + 2 NO in the cytosol_0. L Arginine NADPH oxygen oxidoreductase nitric oxide forming, encoded by unknown gene.
- H2O + 2 H + Citrulline ⇌ CO2 + NH3 + Ornithine in the cytosol_0. L Citrulline N5 carbamoyldihydrolase, encoded by (fig|742726.3.peg.1710) or (fig|742726.3.peg.561).
- Ornithine + H → CO2 + Putrescine in the cytosol_0. L ornithine carboxy lyase putrescine forming, encoded by (fig|742726.3.peg.1656) or RefSeq.742726.3.ADLE01000011.CDS.15090.16226.fwd.
- S Adenosyl L methionine + Putrescine → CO2 + 5 Methylthioadenosine + Spermidine in the cytosol_0. Spermidine synthase, encoded by unknown gene.
- H2O + 5 Methylthioadenosine ⇌ Adenine + 5 Methylthio D ribose in the cytosol_0. Methylthioadenosine methylthioribohydrolase, encoded by (fig|742726.3.peg.842) and (fig|742726.3.peg.842).
- H2O + AMP ⇌ ribose 5 phosphate + Adenine in the cytosol_0. AMP phosphoribohydrolase, encoded by fig|742726.3.peg.1680.
- ATP + H + ribose 5 phosphate ⇌ ADP + Ribose 1 5 bisphosphate in the cytosol_0. ATP D ribose 5 phosphate 1 phosphotransferase, encoded by RefSeq.742726.3.ADLE01000015.CDS.60397.60999.rev or (fig|742726.3.peg.2208).
- ribose 5 phosphate ⇌ D Ribulose5 phosphate in the cytosol_0. D ribose 5 phosphate aldose ketose isomerase, encoded by fig|742726.3.peg.2386.
- D Ribulose5 phosphate → Formate + H + 3 4 dihydroxy 2 butanone4 phosphate in the cytosol_0. D ribulose 5 phosphate formate lyase L 3 4 dihydroxybutan 2 one 4 phosphate forming, encoded by (fig|742726.3.peg.2217) and (fig|742726.3.peg.2217).
- ATP + Formate + Dihydrofolate ⇌ ADP + Phosphate + 10 Formyldihydrofolate in the cytosol_0. Formate dihydrofolate ligase ADP forming, encoded by fig|742726.3.peg.1727.
- H2O + Formamidopyrimidine nucleoside triphosphate ⇌ Formate + H + 2 5 Diaminopyrimidine nucleoside triphosphate in the cytosol_0. formamidopyrimidine nucleoside triphosphate amidohydrolase, encoded by fig|742726.3.peg.67.
- ATP + Formate + Tetrahydrofolate ⇌ ADP + Phosphate + 10 Formyltetrahydrofolate in the cytosol_0. Formate tetrahydrofolate ligase ADP forming, encoded by fig|742726.3.peg.1420.
- ATP + L Glutamate + 10 Formyltetrahydrofolate → ADP + Phosphate + H + 10 Formyl THF L glutamate in the cytosol_0. 10 Formyltetrahydrofolate L glutamate ligase ADP forming, encoded by (fig|742726.3.peg.1733) and (fig|742726.3.peg.1733).
- H2O + 5 10 Methenyltetrahydrofolate ⇌ H + 10 Formyltetrahydrofolate in the cytosol_0. 5 10 Methenyltetrahydrofolate 5 hydrolase decyclizing, encoded by (fig|742726.3.peg.1420) or ((fig|742726.3.peg.1351) and (fig|742726.3.peg.1351)).
- 10 Formyltetrahydrofolate + AICAR ⇌ Tetrahydrofolate + FAICAR in the cytosol_0. 10 Formyltetrahydrofolate 5 phosphoribosyl 5 amino 4 imidazolecarboxamide formyltransferase, encoded by (fig|742726.3.peg.576) and (fig|742726.3.peg.576).
- H2O + Glycine + 5 10 Methylenetetrahydrofolate ⇌ L Serine + Tetrahydrofolate in the cytosol_0. 5 10 Methylenetetrahydrofolate glycine hydroxymethyltransferase, encoded by (fig|742726.3.peg.2278) or RefSeq.742726.3.ADLE01000015.CDS.125477.126757.fwd.
- Acetyl CoA + L Serine → CoA + O Acetyl L serine in the cytosol_0. acetyl CoA L serine O acetyltransferase, encoded by fig|742726.3.peg.2736.
- H2S2O3 + O Acetyl L serine + trdrd → Acetate + H + Sulfite + L Cysteine + trdox in the cytosol_0. O3 acetyl L serine thiosulfate 2 amino 2 carboxyethyltransferase reducing L cysteine forming, encoded by fig|742726.3.peg.1441.
- ATP + Acetate ⇌ ADP + Acetylphosphate in the cytosol_0. ATP acetate phosphotransferase, encoded by RefSeq.742726.3.ADLE01000015.CDS.72343.73551.fwd or (fig|742726.3.peg.2221).
- Phosphate + Acetyl CoA ⇌ CoA + Acetylphosphate in the cytosol_0. acetyl CoA phosphate acetyltransferase, encoded by (fig|742726.3.peg.2220) or RefSeq.742726.3.ADLE01000015.CDS.71319.72326.fwd.
- H2O + N Acetylornithine ⇌ Acetate + Ornithine in the cytosol_0. N2 Acetyl L ornithine amidohydrolase, encoded by (fig|742726.3.peg.2601) or (RefSeq.742726.3.ADLE01000001.CDS.323948.324910.fwd or (fig|742726.3.peg.314)).
- H2O + N Acetyl D glucosamine ⇌ Acetate + GLUM in the cytosol_0. N Acetyl D glucosamine amidohydrolase, encoded by fig|742726.3.peg.1240.
- Pyrazole + O Acetyl L serine ⇌ Acetate + H + beta Pyrazol 1 ylalanine in the cytosol_0. O3 acetyl L serine pyrazole 1 2 amino 2 carboxyethyltransferase, encoded by RefSeq_._742726_._3_._ADLE01000015_._CDS_._145841_._146668_._rev.
- H2O + 4 Methylumbelliferyl acetate ⇌ Acetate + H + Hymecromone in the cytosol_0. 4 Methylumbelliferyl acetate acylhydrolase, encoded by fig|742726.3.peg.764.
- 2 Oxoglutarate + Ornithine ⇌ L Glutamate + 2 Oxo 5 aminovalerate in the cytosol_0. 2 5 Diaminopentanoate 2 oxoglutarate aminotransferase, encoded by RefSeq_._742726_._3_._ADLE01000011_._CDS_._56080_._57315_._rev.
- ATP + L Glutamate ⇌ ADP + L Glutamyl 5 phosphate in the cytosol_0. ATP L glutamate 5 phosphotransferase, encoded by RefSeq.742726.3.ADLE01000016.CDS.69688.70770.fwd or (fig|742726.3.peg.2539).
- NADPH + H + L Glutamyl 5 phosphate → NADP + Phosphate + L Glutamate5 semialdehyde in the cytosol_0. L glutamate 5 semialdehyde NADP 5 oxidoreductase phosphorylating, encoded by fig|742726.3.peg.2540.
- L Glutamate5 semialdehyde → H2O + H + 1 Pyrroline 5 carboxylate in the cytosol_0. R03314, encoded by unknown gene.
- NADP + L Proline ⇌ NADPH + 2 H + 1 Pyrroline 5 carboxylate in the cytosol_0. L Proline NADP 5 oxidoreductase, encoded by (fig|742726.3.peg.2365) or RefSeq.742726.3.ADLE01000015.CDS.228505.229293.fwd.
- NAD + L Proline ⇌ NADH + 2 H + 1 Pyrroline 5 carboxylate in the cytosol_0. L Proline NAD 5 oxidoreductase, encoded by (fig|742726.3.peg.2365) or RefSeq.742726.3.ADLE01000015.CDS.228505.229293.fwd.
- 2 Oxoglutarate + L histidinol phosphate ⇌ L Glutamate + imidazole acetol phosphate in the cytosol_0. 5 Amino 2 oxopentanoate 2 oxoglutarate aminotransferase, encoded by (fig|742726.3.peg.2011) and unknown gene.
- ATP + L Glutamate + tRNA Glu → PPi + AMP + H + L Glutamyl tRNA Glu in the cytosol_0. L glutamate tRNAGlu ligase AMP forming, encoded by RefSeq.742726.3.ADLE01000015.CDS.43365.44888.fwd or (fig|742726.3.peg.2189).
- 2 Oxoglutarate + N Acetylornithine ⇌ L Glutamate + 2 Acetamido 5 oxopentanoate in the cytosol_0. N2 Acetyl L ornithine 2 oxoglutarate aminotransferase, encoded by fig|742726.3.peg.2364.
- 2 Oxoglutarate + L Isoleucine ⇌ L Glutamate + 3MOP in the cytosol_0. L Isoleucine 2 oxoglutarate aminotransferase, encoded by (fig|742726.3.peg.2499) or RefSeq.742726.3.ADLE01000016.CDS.15639.16658.fwd.
- H2O + NAD + L Glutamate ⇌ NADH + NH3 + 2 Oxoglutarate + H in the cytosol_0. L glutamate NAD oxidoreductase deaminating, encoded by RefSeq_._742726_._3_._ADLE01000001_._CDS_._8625_._9959_._fwd.
- H2O + 2 Oxoglutaramate ⇌ NH3 + 2 Oxoglutarate in the cytosol_0. 2 oxoglutaramate amidohydrolase, encoded by fig|742726.3.peg.1240.
- 2 Oxoglutarate + L Tyrosine ⇌ L Glutamate + p hydroxyphenylpyruvate in the cytosol_0. L tyrosine 2 oxoglutarate aminotransferase, encoded by ((fig|742726.3.peg.1385) or (fig|742726.3.peg.848) or (fig|742726.3.peg.1662)) or (fig|742726.3.peg.1385) or ((fig|742726.3.peg.2011) and unknown gene).
- L Glutamate + 5 Formyltetrahydrofolate ⇌ H + Tetrahydrofolate + N Formyl L glutamate in the cytosol_0. 5 Formyltetrahydrofolate L glutamate N formiminotransferase, encoded by RefSeq.742726.3.ADLE01000001.CDS.458466.459434.fwd or (fig|742726.3.peg.429).
- NAD + Glycine + Tetrahydrofolate ⇌ NADH + CO2 + NH3 + 5 10 Methylenetetrahydrofolate in the cytosol_0. glycine synthase, encoded by RefSeq.742726.3.ADLE01000018.CDS.360442.361014.fwd or (fig|742726.3.peg.2950).
- NADP + 5 Methyltetrahydrofolate ⇌ NADPH + H + 5 10 Methylenetetrahydrofolate in the cytosol_0. 5 methyltetrahydrofolate NADP oxidoreductase, encoded by (fig|742726.3.peg.1148) or RefSeq.742726.3.ADLE01000008.CDS.136792.137748.fwd.
- NADP + 5 10 Methylenetetrahydrofolate ⇌ NADPH + 5 10 Methenyltetrahydrofolate in the cytosol_0. 5 10 methylenetetrahydrofolate NADP oxidoreductase, encoded by (fig|742726.3.peg.1351) and (fig|742726.3.peg.1351).
- 2 H + Tetrahydrofolate + N Formyl GAR ⇌ H2O + 5 10 Methenyltetrahydrofolate + GAR in the cytosol_0. R04326, encoded by RefSeq.742726.3.ADLE01000018.CDS.360442.361014.fwd or (fig|742726.3.peg.2950).
- H2O + 5 10 Methenyltetrahydrofolate ⇌ H + 5 Formyltetrahydrofolate in the cytosol_0. S Aminomethyldihydrolipoylprotein 6S tetrahydrofolate aminomethyltransferase ammonia forming, encoded by RefSeq.742726.3.ADLE01000018.CDS.360442.361014.fwd or (fig|742726.3.peg.2950).
- ATP + 5 Formyltetrahydrofolate → ADP + Phosphate + 5 10 Methenyltetrahydrofolate in the cytosol_0. 5 Formyltetrahydrofolate cyclo ligase ADP forming, encoded by RefSeq.742726.3.ADLE01000011.CDS.262621.263184.fwd or (fig|742726.3.peg.1858).
- 10 Formyltetrahydrofolate + GAR ⇌ H + Tetrahydrofolate + N Formyl GAR in the cytosol_0. 10 Formyltetrahydrofolate 5 phosphoribosylglycinamide formyltransferase, encoded by (RefSeq.742726.3.ADLE01000018.CDS.360442.361014.fwd or (fig|742726.3.peg.2950)) or (RefSeq.742726.3.ADLE01000018.CDS.360442.361014.fwd or (fig|742726.3.peg.2950)).
- Homocysteine + 5 Methyltetrahydrofolate ⇌ L Methionine + Tetrahydrofolate in the cytosol_0. 5 Methyltetrahydrofolate L homocysteine S methyltransferase, encoded by (fig|742726.3.peg.1095) or (fig|742726.3.peg.1023).
- H2O + ATP + L Methionine → Phosphate + PPi + S Adenosyl L methionine + H in the cytosol_0. ATP L methionine S adenosyltransferase, encoded by fig|742726.3.peg.2664.
- S Adenosyl L methionine + S + Dethiobiotin → L Methionine + H + BIOT + 5 Deoxyadenosine in the cytosol_0. Biotin synthase, encoded by RefSeq.742726.3.ADLE01000009.CDS.105092.106360.rev or RefSeq.742726.3.ADLE01000008.CDS.221921.222880.rev or (fig|742726.3.peg.1218).
- H2O + Gly Met ⇌ Glycine + L Methionine in the cytosol_0. RXN0 6974c, encoded by fig|742726.3.peg.2565.
- H2O + gly asp L ⇌ Glycine + L Aspartate in the cytosol_0. RXN0 6987c, encoded by fig|742726.3.peg.2565.
- H2O + Gly Phe ⇌ Glycine + L Phenylalanine in the cytosol_0. Gly Phe aminopeptidase, encoded by fig|742726.3.peg.2565.
- H2O + L alanylglycine ⇌ Glycine + L Alanine in the cytosol_0. RXN0 6977c, encoded by fig|742726.3.peg.2565.
- H2O + Gly Tyr ⇌ Glycine + L Tyrosine in the cytosol_0. Gly Try aminopeptidase, encoded by fig|742726.3.peg.2565.
- H2O + Glycocholate ⇌ Glycine + Cholate in the cytosol_0. Glycocholate amidohydrolase, encoded by fig|742726.3.peg.1435.
- H2O + Gly Gln ⇌ Glycine + L Glutamine in the cytosol_0. RXN0 6983c, encoded by fig|742726.3.peg.2565.
- H2O + Gly Cys ⇌ Glycine + L Cysteine in the cytosol_0. Gly Cys aminopeptidase, encoded by fig|742726.3.peg.2565.
- H2O + gly glu L ⇌ L Glutamate + Glycine in the cytosol_0. methionyl aminopeptidase, encoded by fig|742726.3.peg.2565.
- ATP + NH3 + L Glutamate → ADP + Phosphate + L Glutamine + H in the cytosol_0. L Glutamate ammonia ligase ADP forming, encoded by fig|742726.3.peg.1686.
- H2O + ATP + L Aspartate + L Glutamine → PPi + AMP + L Glutamate + 2 H + L Asparagine in the cytosol_0. L aspartate L glutamine amido ligase AMP forming, encoded by fig|742726.3.peg.2593.
- H2O + ala L glu L ⇌ L Glutamate + L Alanine in the cytosol_0. methionyl aminopeptidase, encoded by fig|742726.3.peg.2565.
- 2 Oxoglutarate + 4 Hydroxy L glutamate ⇌ L Glutamate + 4 Hydroxy 2 oxoglutarate in the cytosol_0. 4 Hydroxy L glutamate 2 oxoglutarate aminotransferase, encoded by (fig|742726.3.peg.1385) or (fig|742726.3.peg.848) or (fig|742726.3.peg.1662).
- L Glutamate + Formamide → H2O + N Formimino L glutamate in the cytosol_0. N Formimino L glutamate formiminohydrolase, encoded by fig|742726.3.peg.576.
- L Glutamate + 5 Formiminotetrahydrofolate ⇌ Tetrahydrofolate + N Formimino L glutamate in the cytosol_0. 5 Formiminotetrahydrofolate L glutamate N formiminotransferase, encoded by RefSeq.742726.3.ADLE01000001.CDS.458466.459434.fwd or (fig|742726.3.peg.429).
- Tetrahydrofolate + S Aminomethyldihydrolipoylprotein → NH3 + 5 10 Methylenetetrahydrofolate + Dihydrolipolprotein in the cytosol_0. S aminomethyldihydrolipoylprotein 6S tetrahydrofolate aminomethyltransferase ammonia forming, encoded by ((RefSeq.742726.3.ADLE01000009.CDS.21401.21778.rev or (fig|742726.3.peg.1536)) and (fig|742726.3.peg.1537)) or (RefSeq.742726.3.ADLE01000018.CDS.360442.361014.fwd or (fig|742726.3.peg.2950)).
- NAD + 5 Methyltetrahydrofolate ⇌ NADH + H + 5 10 Methylenetetrahydrofolate in the cytosol_0. 5 methyltetrahydrofolate NAD oxidoreductase, encoded by (fig|742726.3.peg.1148) or RefSeq.742726.3.ADLE01000008.CDS.136792.137748.fwd.
- H2O + 3 Methyl 2 oxobutanoate + 5 10 Methylenetetrahydrofolate ⇌ Tetrahydrofolate + 2 Dehydropantoate in the cytosol_0. 5 10 Methylenetetrahydrofolate 3 methyl 2 oxobutanoate hydroxymethyltransferase, encoded by (RefSeq.742726.3.ADLE01000018.CDS.370111.370929.rev or (fig|742726.3.peg.2961)) or (fig|742726.3.peg.576).
- NADP + Tetrahydrofolate ⇌ NADPH + H + Dihydrofolate in the cytosol_0. 5 6 7 8 tetrahydrofolate NADP oxidoreductase, encoded by fig|742726.3.peg.2544.
- NADP + Dihydrofolate ⇌ NADPH + H + Folate in the cytosol_0. dihydrofolate NADP oxidoreductase, encoded by fig|742726.3.peg.2544.
- ATP + L Glutamate + Tetrahydrofolate → ADP + Phosphate + H + THF L glutamate in the cytosol_0. Tetrahydrofolate L glutamate gamma ligase ADP forming, encoded by (fig|742726.3.peg.1733) and (fig|742726.3.peg.1733).
- 35.5403 H2O + 40.1102 ATP + 0.00309647 NAD + 0.00309647 NADP + 0.00309647 CoA + 0.00309647 FAD + 0.00309647 Pyridoxal phosphate + 0.00309647 S Adenosyl L methionine + 0.219088 L Glutamate + 0.00309647 Heme + 0.00309647 Mn2 + 0.50987 Glycine + 0.00309647 Zn2 + 0.427934 L Alanine + 0.135407 GTP + 0.285438 L Lysine + 0.200831 L Aspartate + 0.00309647 GSH + 0.00309647 Sulfate + 0.246697 L Arginine + 0.0841036 CTP + 0.219088 L Glutamine + 0.179456 L Serine + 0.00309647 TPP + 0.00309647 Cu2 + 0.127801 L Methionine + 0.0908319 UTP + 0.00309647 Ca2 + 0.0472019 L Tryptophan + 0.154519 L Phenylalanine + 0.120677 L Tyrosine + 0.0761465 L Cysteine + 0.00309647 Tetrahydrofolate + 0.00309647 Cl + 0.375389 L Leucine + 0.0179731 dATP + 0.00309647 Putrescine + 0.0792636 L Histidine + 0.184355 L Proline + 0.200831 L Asparagine + 0.00309647 Co2 + 0.352233 L Valine + 0.211073 L Threonine + 0.00309647 Calomide + 0.00309647 10 Formyltetrahydrofolate + 0.00309647 K + 0.00309647 Riboflavin + 0.0140702 dGTP + 0.00309647 Mg + 0.00309647 Spermidine + 0.241799 L Isoleucine + 0.00309647 5 Methyltetrahydrofolate + 0.0140702 dCTP + 0.0179731 TTP + 0.00309647 Siroheme + 0.0250106 Bactoprenyl diphosphate + 0.00309647 Fe2 + 0.00309647 fe3 + 0.00309647 ACP + 0.00309647 2 Demethylmenaquinone 8 + 0.0250106 core oligosaccharide lipid A + 0.00309647 Menaquinone 8 + 0.010648 phosphatidylethanolamine dioctadecanoyl + 0.010648 Phosphatidylglycerol dioctadecanoyl + 0.00309647 Ubiquinone 8 + 0.0250106 Peptidoglycan polymer n subunits + 0.010648 Diisoheptadecanoylphosphatidylethanolamine + 0.010648 Dianteisoheptadecanoylphosphatidylethanolamine + 0.010648 Diisoheptadecanoylphosphatidylglycerol + 0.010648 Dianteisoheptadecanoylphosphatidylglycerol + 0.010648 Stearoylcardiolipin B subtilis + 0.010648 Isoheptadecanoylcardiolipin B subtilis + 0.010648 Anteisoheptadecanoylcardiolipin B subtilis + Protein biosynthesis + DNA replication + RNA transcription → 40 ADP + 39.9969 Phosphate + 0.484605 PPi + 40 H + 0.00309647 Dimethylbenzimidazole + 0.00309647 Cobinamide + Biomass + 0.00309647 apo ACP + 0.0250106 Peptidoglycan polymer n 1 subunits in the cytosol_0. GramNegativeBiomass auto biomass, no gene assigned.
- Nicotinate ribonucleotide + Dimethylbenzimidazole → H + Niacin + alpha Ribazole 5 phosphate in the cytosol_0. Nicotinate nucleotide dimethylbenzimidazole phospho D ribosyltransferase, encoded by unknown gene.
- H2O + alpha Ribazole 5 phosphate → Phosphate + alpha Ribazole in the cytosol_0. R04594, encoded by unknown gene.
- alpha Ribazole + Adenosylcobinamide GDP → H + GMP + Calomide in the cytosol_0. R05223, encoded by unknown gene.
- H2O + GMP → Phosphate + Guanosine in the cytosol_0. Guanosine 5 monophosphate phosphohydrolase, encoded by (fig|742726.3.peg.2310) or (fig|742726.3.peg.2311).
- H2O + H + Guanosine ⇌ NH3 + Xanthosine in the cytosol_0. Guanosine aminohydrolase, encoded by fig|742726.3.peg.1653.
- Phosphate + Xanthosine ⇌ XAN + Ribose 1 phosphate in the cytosol_0. Xanthosine orthophosphate ribosyltransferase, encoded by (fig|742726.3.peg.659) or (fig|742726.3.peg.305).
- PRPP + XAN → PPi + H + XMP in the cytosol_0. XMP pyrophosphate phosphoribosyltransferase, encoded by fig|742726.3.peg.998.
- H2O + ATP + L Glutamine + XMP → PPi + AMP + L Glutamate + 3 H + GMP in the cytosol_0. Xanthosine 5 phosphate L glutamine amido ligase AMP forming, encoded by RefSeq.742726.3.ADLE01000001.CDS.410604.412127.rev or (fig|742726.3.peg.1458).
- H2O + NADP + L Glutamate ⇌ NADPH + NH3 + 2 Oxoglutarate + H in the cytosol_0. L Glutamate NADP oxidoreductase deaminating, encoded by (fig|742726.3.peg.3) or (fig|742726.3.peg.2503).
- 2 Oxoglutarate + L Aspartate ⇌ L Glutamate + Oxaloacetate in the cytosol_0. L Aspartate 2 oxoglutarate aminotransferase, encoded by (fig|742726.3.peg.1385) or (fig|742726.3.peg.848) or (fig|742726.3.peg.1662).
- ATP + L Glutamate + H ⇌ ADP + L Glutamyl 1 phosphate in the cytosol_0. ATP L glutamate 1 phosphotransferase, encoded by (fig|742726.3.peg.1519) or RefSeq.742726.3.ADLE01000009.CDS.449.1711.rev.
- L Glutamine + Chorismate ⇌ L Glutamate + ADC in the cytosol_0. chorismate L glutamine aminotransferase, encoded by RefSeq_._742726_._3_._ADLE01000014_._CDS_._124482_._125516_._rev.
- 2 Oxoglutarate + L Valine ⇌ L Glutamate + 3 Methyl 2 oxobutanoate in the cytosol_0. L Valine 2 oxoglutarate aminotransferase, encoded by (fig|742726.3.peg.2499) or RefSeq.742726.3.ADLE01000016.CDS.15639.16658.fwd.
- L Glutamate + H → CO2 + GABA in the cytosol_0. L glutamate 1 carboxy lyase 4 aminobutanoate forming, encoded by RefSeq.742726.3.ADLE01000001.CDS.322501.323943.fwd or (fig|742726.3.peg.313).
- 2 Oxoglutarate + L Leucine ⇌ L Glutamate + 4MOP in the cytosol_0. L Leucine 2 oxoglutarate aminotransferase, encoded by (fig|742726.3.peg.2499) or RefSeq.742726.3.ADLE01000016.CDS.15639.16658.fwd.
- NADP + 2 L Glutamate ⇌ NADPH + 2 Oxoglutarate + L Glutamine + H in the cytosol_0. L Glutamate NADP oxidoreductase transaminating, encoded by (fig|742726.3.peg.466) and unknown gene.
- CO2 + 2 Hydroxy 3 oxoadipate ⇌ 2 Oxoglutarate + Glyoxalate + H in the cytosol_0. 2 oxoglutarate glyoxylate succinaldehydetransferase decarboxylating, encoded by RefSeq.742726.3.ADLE01000008.CDS.377944.379629.fwd or (fig|742726.3.peg.1370).
- 2 Oxoglutarate + H + Isochorismate → CO2 + 2 Succinyl 5 enolpyruvyl 6 hydroxy 3 cyclohexene 1 carboxylate in the cytosol_0. 2 succinyl 5 enolpyruvyl 6 hydroxy 3 cyclohexene 1 carboxylate synthase, encoded by RefSeq.742726.3.ADLE01000008.CDS.377944.379629.fwd or (fig|742726.3.peg.1370).
- 2 Succinyl 5 enolpyruvyl 6 hydroxy 3 cyclohexene 1 carboxylate → Pyruvate + SHCHC in the cytosol_0. 2 succinyl 6 hydroxy 2 4 cyclohexadiene 1 carboxylate synthase, encoded by unknown gene.
- Pyruvate + Malonyl CoA ⇌ Acetyl CoA + Oxaloacetate in the cytosol_0. Malonyl CoA pyruvate carboxytransferase, encoded by RefSeq.742726.3.ADLE01000015.CDS.122777.123691.fwd or (fig|742726.3.peg.2274).
- H2O + Acetyl CoA + 3 Methyl 2 oxobutanoate → CoA + H + 2 Isopropylmalate in the cytosol_0. acetyl CoA 3 methyl 2 oxobutanoate C acetyltransferase thioester hydrolysing carboxymethyl forming, encoded by (fig|742726.3.peg.1739) or RefSeq.742726.3.ADLE01000011.CDS.118336.119832.fwd.
- 2 Isopropylmalate ⇌ H2O + 2 Isopropylmaleate in the cytosol_0. 2 Isopropylmalate hydro lyase, encoded by (fig|742726.3.peg.1741) or ((fig|742726.3.peg.1740) or RefSeq.742726.3.ADLE01000011.CDS.119842.121236.fwd) or (((fig|742726.3.peg.1740) or RefSeq.742726.3.ADLE01000011.CDS.119842.121236.fwd) and (fig|742726.3.peg.1741)).
- 3 Isopropylmalate ⇌ H2O + 2 Isopropylmaleate in the cytosol_0. 3 Isopropylmalate hydro lyase, encoded by (fig|742726.3.peg.1741) or ((fig|742726.3.peg.1740) or RefSeq.742726.3.ADLE01000011.CDS.119842.121236.fwd) or (((fig|742726.3.peg.1740) or RefSeq.742726.3.ADLE01000011.CDS.119842.121236.fwd) and (fig|742726.3.peg.1741)).
- CO2 + Acetyl CoA + H + Reducedferredoxin ⇌ CoA + Pyruvate + Oxidizedferredoxin in the cytosol_0. pyruvate ferredoxin oxidoreductase, encoded by fig|742726.3.peg.668.
- Pyruvate + D methylmalonyl CoA ⇌ Oxaloacetate + Propionyl CoA in the cytosol_0. S 2 Methyl 3 oxopropanoyl CoA pyruvate carboxyltransferase, encoded by RefSeq.742726.3.ADLE01000015.CDS.122777.123691.fwd or (fig|742726.3.peg.2274).
- ATP + Oxaloacetate → ADP + CO2 + Phosphoenolpyruvate in the cytosol_0. ATP oxaloacetate carboxy lyase transphosphorylatingphosphoenolpyruvate forming, encoded by RefSeq.742726.3.ADLE01000018.CDS.12084.13691.rev or (fig|742726.3.peg.2668).
- Oxaloacetate + ITP ⇌ CO2 + Phosphoenolpyruvate + IDP in the cytosol_0. ITP oxaloacetate carboxy lyase adding ITP phosphoenolpyruvate forming, encoded by fig|742726.3.peg.63.
- H2O + Phosphoenolpyruvate + D Arabinose5 phosphate → Phosphate + 3 Deoxy D manno octulosonate8 phosphate in the cytosol_0. phosphoenolpyruvate D arabinose 5 phosphate C 1 carboxyvinyltransferase phosphate hydrolysing 2 carboxy 2 oxoethyl forming, encoded by fig|742726.3.peg.2295.
- H2O + 3 Deoxy D manno octulosonate8 phosphate → Phosphate + KDO in the cytosol_0. 3 Deoxy D manno octulosonate 8 phosphate 8 phosphohydrolase, encoded by fig|742726.3.peg.1988.
- CTP + KDO → PPi + H + CMP KDO in the cytosol_0. CTP 3 deoxy D manno octulosonate cytidylyltransferase, encoded by ((fig|742726.3.peg.711) or RefSeq.742726.3.ADLE01000001.CDS.795227.795967.fwd) or (fig|742726.3.peg.2157).
- CMP KDO + KDO lipid IVA ⇌ CMP + H + kdo2 lipid iva in the cytosol_0. CMP 3 deoxy D manno oct 2 ulosonate KDO lipid IVA 3 deoxy D manno oct 2 ulosonate transferase, encoded by fig|742726.3.peg.2191.
- kdo2 lipid iva + Dodecanoyl ACP → Lauroyl KDO2 lipid IVA + ACP in the cytosol_0. R05146, encoded by fig|742726.3.peg.2414.
- Lauroyl KDO2 lipid IVA + Myristoyl ACP → kdo2 lipid a + ACP in the cytosol_0. R05075, encoded by unknown gene.
- 3 H + kdo2 lipid a + ADP L glycero D manno heptose → ADP + heptosyl kdo2 lipidA in the cytosol_0. RXN0 5118c, encoded by unknown gene.
- ADP L glycero D manno heptose + heptosyl kdo2 lipidA → ADP + heptosyl heptosyl kdo2 lipidA in the cytosol_0. RXN0 5061c, encoded by unknown gene.
- ATP + heptosyl heptosyl kdo2 lipidA → ADP + 4 H + phospho heptosyl heptosyl kdo2 lipidA in the cytosol_0. LPS heptose kinase I LPS core synthesis, encoded by unknown gene.
- ADP L glycero D manno heptose + phospho heptosyl heptosyl kdo2 lipidA → ADP + heptosyl phospho heptosyl heptosyl kdo2 lipidA in the cytosol_0. heptosyltransferase III LPS core synthesis, encoded by unknown gene.
- ATP + heptosyl phospho heptosyl heptosyl kdo2 lipidA → ADP + H + phospho heptosyl phospho heptosyl heptosyl kdo2 lipidA in the cytosol_0. LPS heptose kinase II LPS core synthesis, encoded by unknown gene.
- CMP KDO + phospho heptosyl phospho heptosyl heptosyl kdo2 lipidA → CMP + H + kdo phospho heptosyl phospho heptosyl heptosyl kdo2 lipidA in the cytosol_0. 3 deoxy D manno octulosonic acid transferase III LPS core biosynthesis, encoded by unknown gene.
- 4 H + dTDP rhamnose + kdo phospho heptosyl phospho heptosyl heptosyl kdo2 lipidA → dTDP + inner core oligosaccharide lipid A in the cytosol_0. rhamnosyltransferase I LPS core biosynthesis, encoded by unknown gene.
- dTDP D desosamine + 10 Deoxymethynolide ⇌ dTDP + YC 17 in the cytosol_0. dTDP 3 dimethylamino 3 4 6 trideoxy alpha D glucopyranose 10 deoxymethynolide 3 dimethylamino 4 6 dideoxy alpha D glucosyltransferase, encoded by fig|742726.3.peg.1843.
- NAD + TTP ⇌ NADP + H + dTDP in the cytosol_0. NAD kinase dTTP, encoded by fig|742726.3.peg.2429.
- dTDP D desosamine + Narbonolide ⇌ dTDP + Narbomycin in the cytosol_0. dTDP 3 dimethylamino 3 4 6 trideoxy alpha D glucopyranose narbonolide 3 dimethylamino 4 6 dideoxy alpha D glucosyltransferase, encoded by fig|742726.3.peg.1843.
- Uridine + TTP ⇌ H + UMP + dTDP in the cytosol_0. dTTP uridine 5 phosphotransferase, encoded by fig|742726.3.peg.2159.
- dATP + Uridine ⇌ H + UMP + dADP in the cytosol_0. dATP uridine 5 phosphotransferase, encoded by fig|742726.3.peg.2159.
- Undecaprenylphosphate + UDPMurAcoyl L Ala D gamma Glu L Lys D Ala D Ala ⇌ UMP + MurAcoyl L Ala D gamma Glu L Lys D Ala D Ala diphospho undecaprenol in the cytosol_0. UDPMurAcoyl L Ala D gamma Glu L Lys D Ala D Ala undecaprenyl phosphate phospho N acetylmuramoyl pentapeptide transferase, encoded by RefSeq.742726.3.ADLE01000018.CDS.340327.341592.fwd or (fig|742726.3.peg.2933).
- H2O + UMP → Phosphate + Uridine in the cytosol_0. Uridine 5 monophosphate phosphohydrolase, encoded by (fig|742726.3.peg.2310) or (fig|742726.3.peg.2311).
- UTP + Uridine ⇌ UDP + H + UMP in the cytosol_0. UTP uridine 5 phosphotransferase, encoded by fig|742726.3.peg.2159.
- UDP galactose + Undecaprenylphosphate ⇌ UMP + alpha D Galactosyl diphosphoundecaprenol in the cytosol_0. UDP galactose undecaprenyl phosphate galactose phosphotransferase, encoded by fig|742726.3.peg.431.
- dGTP + Uridine ⇌ H + UMP + dGDP in the cytosol_0. dGTP uridine 5 phosphotransferase, encoded by fig|742726.3.peg.2159.
- GTP + Uridine ⇌ GDP + H + UMP in the cytosol_0. GTP uridine 5 phosphotransferase, encoded by (fig|742726.3.peg.2159) or (RefSeq.742726.3.ADLE01000015.CDS.13114.13725.fwd or (fig|742726.3.peg.2798)).
- ATP + H + UMP ⇌ ADP + UDP in the cytosol_0. ATP UMP phosphotransferase, encoded by RefSeq.742726.3.ADLE01000015.CDS.214973.215683.fwd or ((fig|742726.3.peg.997) or RefSeq.742726.3.ADLE01000007.CDS.195227.195799.rev) or (RefSeq.742726.3.ADLE01000011.CDS.176065.176637.fwd or (fig|742726.3.peg.1795)).
- ATP + Uridine ⇌ ADP + H + UMP in the cytosol_0. ATP uridine 5 phosphotransferase, encoded by (fig|742726.3.peg.2159) or (RefSeq.742726.3.ADLE01000015.CDS.13114.13725.fwd or (fig|742726.3.peg.2798)).
- Uridine + dCTP ⇌ H + UMP + dCDP in the cytosol_0. dCTP uridine 5 phosphotransferase, encoded by fig|742726.3.peg.2159.
- Undecaprenylphosphate + UDP N acetylmuramoyl L alanyl D glutamyl 6 carboxy L lysyl D alanyl D alanine ⇌ UMP + Undecaprenyl diphospho N acetylmuramoyl L alanyl D glutamyl meso 2 6 diaminopimeloyl D alanyl D alanine in the cytosol_0. UDP N acetylmuramoyl L alanyl gamma D glutamyl meso 2 6 diaminopimeloyl D alanyl D alanine undecaprenyl phosphate phospho N acetylmuramoyl pentapeptide transferase, encoded by RefSeq.742726.3.ADLE01000018.CDS.340327.341592.fwd or (fig|742726.3.peg.2933).
- Uridine + dUTP ⇌ H + UMP + dUDP in the cytosol_0. dUTP uridine 5 phosphotransferase, encoded by fig|742726.3.peg.2159.
- ITP + Uridine ⇌ H + IDP + UMP in the cytosol_0. ITP uridine 5 phosphotransferase, encoded by (fig|742726.3.peg.2159) or (RefSeq.742726.3.ADLE01000015.CDS.13114.13725.fwd or (fig|742726.3.peg.2798)).
- ITP + Cytidine ⇌ CMP + H + IDP in the cytosol_0. ITP cytidine 5 phosphotransferase, encoded by (fig|742726.3.peg.814) or (fig|742726.3.peg.442) or RefSeq.742726.3.ADLE01000006.CDS.10103.10816.fwd.
- dUTP + Cytidine ⇌ CMP + H + dUDP in the cytosol_0. dUTP cytidine 5 phosphotransferase, encoded by fig|742726.3.peg.2159.
- ATP + H + dUMP ⇌ ADP + dUDP in the cytosol_0. ATP dUMP phosphotransferase, encoded by RefSeq.742726.3.ADLE01000015.CDS.214973.215683.fwd or (RefSeq.742726.3.ADLE01000011.CDS.176065.176637.fwd or (fig|742726.3.peg.1795)).
- UDP N acetylglucosamine + Undecaprenyl diphospho N acetylmuramoyl L alanyl D glutamyl meso 2 6 diaminopimeloyl D alanyl D alanine ⇌ UDP + Undecaprenyl diphospho N acetylmuramoyl N acetylglucosamine L ala D glu meso 2 6 diaminopimeloyl D ala D ala in the cytosol_0. UDP N acetyl D glucosamine undecaprenyl diphospho N acetylmuramoyl L alanyl gamma D glutamyl meso 2 6 diaminopimeloyl D alanyl D alanine 4 beta N acetylglucosaminlytransferase, encoded by fig|742726.3.peg.2936.
- Undecaprenyl diphospho N acetylmuramoyl N acetylglucosamine L ala D glu meso 2 6 diaminopimeloyl D ala D ala + Peptidoglycan polymer n 1 subunits → Bactoprenyl diphosphate + Peptidoglycan polymer n subunits in the cytosol_0. Peptidoglycan subunit synthesis, encoded by unknown gene.
- 8 Isopentenyldiphosphate + Farnesyldiphosphate ⇌ 8 PPi + 8 H + Bactoprenyl diphosphate in the cytosol_0. Undecaprenyl diphosphate synthase, encoded by (fig|742726.3.peg.2076) or (fig|742726.3.peg.2797).
- H2O + Bactoprenyl diphosphate → Phosphate + 2 H + Undecaprenylphosphate in the cytosol_0. undecaprenyl diphosphate phosphohydrolase, encoded by fig|742726.3.peg.2696.
- ATP + H + dCMP ⇌ ADP + dCDP in the cytosol_0. ATP dCMP phosphotransferase, encoded by (fig|742726.3.peg.814) or (fig|742726.3.peg.442) or RefSeq.742726.3.ADLE01000006.CDS.10103.10816.fwd.
- dCTP + Cytidine ⇌ CMP + H + dCDP in the cytosol_0. dCTP cytidine 5 phosphotransferase, encoded by fig|742726.3.peg.2159.
- ATP + H + dGMP ⇌ ADP + dGDP in the cytosol_0. ATP dGMP phosphotransferase, encoded by (RefSeq.742726.3.ADLE01000011.CDS.176065.176637.fwd or (fig|742726.3.peg.1795)) or (RefSeq.742726.3.ADLE01000011.CDS.176065.176637.fwd or (fig|742726.3.peg.1795)).
- dGTP + Cytidine ⇌ CMP + H + dGDP in the cytosol_0. dGTP cytidine 5 phosphotransferase, encoded by fig|742726.3.peg.2159.
- UDP N acetylglucosamine + MurAcoyl L Ala D gamma Glu L Lys D Ala D Ala diphospho undecaprenol ⇌ UDP + Undecaprenyl diphospho N acetylmuramoyl N acetylglucosamine L alanyl gamma D glutamyl L lysyl D alanyl D alanine in the cytosol_0. UDP N acetyl D glucosamine N acetyl alpha D muramyloyl L Ala gamma D Glu L Lys D Ala D Ala diphosphoundecaprenol 4 beta N acetylglucosaminlytransferase, encoded by fig|742726.3.peg.2936.
- H + dATP + GMP ⇌ GDP + dADP in the cytosol_0. Guanylate kinase, encoded by RefSeq.742726.3.ADLE01000011.CDS.176065.176637.fwd or (fig|742726.3.peg.1795).
- dATP + Cytidine ⇌ CMP + H + dADP in the cytosol_0. dATP cytidine 5 phosphotransferase, encoded by fig|742726.3.peg.2159.
- ATP + H + dAMP ⇌ ADP + dADP in the cytosol_0. ATP dAMP phosphotransferase, encoded by ((fig|742726.3.peg.997) or RefSeq.742726.3.ADLE01000007.CDS.195227.195799.rev) or RefSeq.742726.3.ADLE01000011.CDS.164512.165357.fwd.
- TTP + Cytidine ⇌ CMP + H + dTDP in the cytosol_0. dTTP cytidine 5 phosphotransferase, encoded by fig|742726.3.peg.2159.
- UDP glucose + inner core oligosaccharide lipid A → UDP + 4 H + glucosyl inner core oligosaccharide lipid A in the cytosol_0. glucosyltransferase I LPS core synthesis, encoded by unknown gene.
- UDP glucose + glucosyl inner core oligosaccharide lipid A → UDP + galactosyl glucosyl inner core oligosaccharide lipid A in the cytosol_0. galactosyltransferase I LPS core synthesis, encoded by unknown gene.
- UDP glucose + galactosyl glucosyl inner core oligosaccharide lipid A → UDP + glucosyl galactosyl glucosyl inner core oligosaccharide lipid A in the cytosol_0. glucosyltransferase II LPS core synthesis, encoded by unknown gene.
- UDP glucose + glucosyl galactosyl glucosyl inner core oligosaccharide lipid A → UDP + glucosyl glucosyl galactosyl glucosyl inner core oligosaccharide lipid A in the cytosol_0. glucosyltransferase III LPS core synthesis, encoded by unknown gene.
- ADP L glycero D manno heptose + glucosyl glucosyl galactosyl glucosyl inner core oligosaccharide lipid A → ADP + core oligosaccharide lipid A in the cytosol_0. heptosyltransferase IV LPS core synthesis, encoded by unknown gene.
- CoA + Myristoyl ACP ⇌ Myristoyl CoA + ACP in the cytosol_0. Acyl carrier protein acetyltransferase, encoded by RefSeq.742726.3.ADLE01000001.CDS.415372.416253.rev or (fig|742726.3.peg.387).
- CoA + H + Octodecanoyl ACP ⇌ strcoa + ACP in the cytosol_0. stearyl ACP acyl carrier protein transferase, encoded by RefSeq.742726.3.ADLE01000001.CDS.415372.416253.rev or (fig|742726.3.peg.387).
- H2O + strcoa ⇌ CoA + H + ocdca in the cytosol_0. Stearoyl CoA hydrolase, encoded by fig|742726.3.peg.2862.
- H2O + 2 octadecanoyl sn glycerol 3 phosphate ⇌ 2 H + Glycerol 3 phosphate + ocdca in the cytosol_0. Lysophospholipase L2 2 acylglycerophosphotidate n C18 0, encoded by fig|742726.3.peg.1457.
- H2O + 2 dodecanoyl sn glycerol 3 phosphate ⇌ 2 H + Glycerol 3 phosphate + ddca in the cytosol_0. Lysophospholipase L2 2 acylglycerophosphotidate n C12 0, encoded by fig|742726.3.peg.1457.
- H2O + 1 dodecanoyl sn glycerol 3 phosphate ⇌ H + Glycerol 3 phosphate + ddca in the cytosol_0. Lysophospholipase L1 2 acylglycerophosphotidate n C12 0 periplasm, encoded by fig|742726.3.peg.1457.
- H2O + 2 octadec 11 enoyl sn glycerol 3 phosphate ⇌ 2 H + Glycerol 3 phosphate + octadecenoate in the cytosol_0. Lysophospholipase L2 2 acylglycerophosphotidate n C18 1, encoded by fig|742726.3.peg.1457.
- H2O + Glycerophosphoglycerol ⇌ H + Glycerol 3 phosphate + Glycerol in the cytosol_0. Glycerophosphodiester phosphodiesterase, encoded by (fig|742726.3.peg.469) or (fig|742726.3.peg.2196) or (fig|742726.3.peg.1103).
- H2O + 1 octadec 11 enoyl sn glycerol 3 phosphate ⇌ 2 H + Glycerol 3 phosphate + octadecenoate in the cytosol_0. Lysophospholipase L1 2 acylglycerophosphotidate n C18 1 periplasm, encoded by fig|742726.3.peg.1457.
- NADP + Glycerol 3 phosphate ⇌ NADPH + H + Glycerone phosphate in the cytosol_0. sn Glycerol 3 phosphate NADP 2 oxidoreductase, encoded by (fig|742726.3.peg.692) or (fig|742726.3.peg.692).
- Glycerol 3 phosphate + Q ⇌ Glycerone phosphate + QH2 in the cytosol_0. sn glycerol 3 phosphate ubiquinone oxidoreductase, encoded by fig|742726.3.peg.979.
- Glyceraldehyde3 phosphate ⇌ Glycerone phosphate in the cytosol_0. D glyceraldehyde 3 phosphate aldose ketose isomerase, encoded by RefSeq.742726.3.ADLE01000001.CDS.90949.91704.rev or (fig|742726.3.peg.69).
- Sedoheptulose 1 7 bisphosphate ⇌ Glycerone phosphate + D Erythrose4 phosphate in the cytosol_0. Sedoheptulose 1 7 bisphosphate D glyceraldehyde 3 phosphate lyase, encoded by fig|742726.3.peg.2445.
- Glycerone phosphate → Phosphate + 2 Oxopropanal in the cytosol_0. glycerone phosphate phosphate lyase methylglyoxal forming, encoded by (fig|742726.3.peg.1214) or RefSeq.742726.3.ADLE01000008.CDS.218210.218653.fwd.
- R S Lactoylglutathione ⇌ GSH + 2 Oxopropanal in the cytosol_0. S Lactoylglutathione methylglyoxal lyase isomerizing, encoded by fig|742726.3.peg.13.
- D fructose 1 phosphate ⇌ Glycerone phosphate + D Glyceraldehyde in the cytosol_0. D Fructose 1 phosphate D glyceraldehyde 3 phosphate lyase, encoded by fig|742726.3.peg.2445.
- NAD + Glycerol 3 phosphate ⇌ NADH + H + Glycerone phosphate in the cytosol_0. sn Glycerol 3 phosphate NAD 2 oxidoreductase, encoded by (fig|742726.3.peg.692) or (fig|742726.3.peg.692).
- Glycerone phosphate + Acyl CoA ⇌ CoA + Acylglycerone phosphate in the cytosol_0. Acyl CoA glycerone phosphate O acyltransferase, encoded by RefSeq.742726.3.ADLE01000001.CDS.665409.666326.fwd or (fig|742726.3.peg.593).
- FAD + H + Glycerol 3 phosphate ⇌ Glycerone phosphate + FADH2 in the cytosol_0. sn Glycerol 3 phosphate acceptor 2 oxidoreductase, encoded by fig|742726.3.peg.979.
- Glycerol 3 phosphate + Chinone ⇌ Glycerone phosphate + Quinol in the cytosol_0. sn glycerol 3 phosphate quinone oxidoreductase, encoded by fig|742726.3.peg.979.
- H2O + Glycerone phosphate → Phosphate + Glycerone in the cytosol_0. Glycerone phosphate phosphohydrolase, encoded by (fig|742726.3.peg.1812) or (fig|742726.3.peg.2410) or (fig|742726.3.peg.2525).